One subsystem of AGORA2 Acinetobacter baumannii AB TG2031, a genome-scale metabolic model of Acinetobacter baumannii AB TG2031, version 2.01: 19 reactions and 19 genes.

1. L-aspartate oxidase, EC 1.4.3.16
   L-aspartate + H2O + O2 => Hydrogen peroxide + Ammonium + Oxaloacetate  (cytosol)
   Genes: B777_RS0100295

2. L-aspartate oxidase, EC 1.4.3.16
   L-aspartate + Fumarate => H+ + Iminoaspartate + Succinate  (cytosol)

3. quinolinate synthase, EC 4.1.99.-
   Dihydroxyacetone phosphate + Iminoaspartate => 2 H2O + phosphate + quinolinate(2-)  (cytosol)
   Genes: 1221280.3.3519.peg

4. Nicotinate-Nucleotide Diphosphorylase (Carboxylating), EC 2.4.2.19
   2 H+ + 5-Phospho-alpha-D-ribose 1-diphosphate + quinolinate(2-) => CO2 + Nicotinate D-ribonucleotide + Diphosphate  (cytosol)
   Genes: 1221280.3.2039.peg

5. Nicotinate-Nucleotide Adenylyltransferase, EC 2.7.7.1, 2.7.7.18
   ATP + H+ + Nicotinate D-ribonucleotide => Deamino-NAD+ + Diphosphate  (cytosol)
   Genes: 1221280.3.77_6.peg

6. NAD synthase (nh3), EC 6.3.1.5, 6.3.5.1
   ATP + Deamino-NAD+ + Ammonium => AMP + H+ + NAD+ + Diphosphate  (cytosol)
   Genes: 1221280.3.499.peg

7. NAD Synthase (Glutamine-Hydrolysing), EC 6.3.5.1
   ATP + Deamino-NAD+ + L-glutamine + H2O => AMP + L-glutamate + H+ + NAD+ + Diphosphate  (cytosol)
   Genes: B777_RS0102565

8. Nicotinate-nucleotide dimethylbenzimidazole phosphoribosyltransferase, EC 2.4.2.21
   5,6-Dimethylbenzimidazole + Nicotinate D-ribonucleotide => N1-(5-Phospho-alpha-D-ribosyl)-5,6-dimethylbenzimidazole + H+ + Nicotinate  (cytosol)
   Genes: B777_RS0117430

9. NAPRTase, EC 2.4.2.11
   H+ + Nicotinate + 5-Phospho-alpha-D-ribose 1-diphosphate => Nicotinate D-ribonucleotide + Diphosphate  (cytosol)
   Genes: B777_RS0110325

10. Nicotinate D-Ribonucleotide Phosphohydrolase, EC 3.1.3.-, 3.1.3.5
   H2O + Nicotinate D-ribonucleotide => Nicotinate D-ribonucleoside + phosphate  (cytosol)
   Genes: B777_RS0117945

11. nucleotide phosphatase, EC 2.4.2.1
   H+ + Nicotinate + alpha-D-Ribose 1-phosphate <=> Nicotinate D-ribonucleoside + phosphate  (cytosol)
   Genes: B777_RS0108860

12. L-aspartate oxidase, EC 1.4.3.16
   L-aspartate + O2 => Hydrogen peroxide + H+ + Iminoaspartate  (cytosol)
   Genes: 1221280.3.57.peg

13. NAD Kinase, EC 2.7.1.23
   ATP + NAD+ => ADP + H+ + NADP+  (cytosol)
   Genes: B777_RS0112785

14. NAD kinase (dTTP), EC 2.7.1.23
   dTTP + NAD+ => dTDP + H+ + NADP+  (cytosol)
   Genes: B777_RS0112785

15. Purine-Nucleoside Phosphorylase, EC 2.4.2.-, 2.4.2.1
   phosphate + N-Ribosylnicotinamide <=> H+ + Nicotinamide + alpha-D-Ribose 1-phosphate  (cytosol)
   Genes: B777_RS0108860

16. Nicotinamide Ribotide (NMN) Synthetase, EC 2.4.2.12
   H+ + Nicotinamide + 5-Phospho-alpha-D-ribose 1-diphosphate => NMN + Diphosphate  (cytosol)
   Genes: B777_RS0114075

17. nicotinamide-nucleotide adenylyltransferase, EC 2.7.7.1, 2.7.7.18
   ATP + H+ + NMN => NAD+ + Diphosphate  (cytosol)
   Genes: B777_RS0100390

18. nicotinamidase, EC 3.5.1.19
   H2O + Nicotinamide => Nicotinate + Ammonium  (cytosol)
   Genes: B777_RS0108875

19. NAD(P) transhydrogenase (B-specific), EC 1.6.1.1
   NAD+ + NADPH <=> NADH + NADP+  (cytosol)
   Genes: B777_RS0112530 or (B777_RS0101380 or B777_RS0101385) or B777_RS0101390

Subsystem: NAD metabolism